One subsystem of Lactobacillus acidophilus DSM 9126 (Tjmoutinho/Lactobacillus), a genome-scale metabolic model of Lactobacillus acidophilus DSM 9126: 7 reactions and 4 genes.
The model file names no subsystems; reactions are grouped by the subsystem or pathway that their identifiers have in BiGG, VMH, KEGG or MetaCyc, so a group may be only a fragment of its pathway.

1. N6-Acetyl-LL-2,6-diaminoheptanedioate amidohydrolase, EC 3.5.1.47
   H2O + N-acetyl-LL-2,6-diaminopimelate <-> Acetate + LL-2,6-Diaminopimelate  (cytosol)
   Genes: 1226676_._3_._peg_._475

2. LL-2,6-Diaminoheptanedioate 2-epimerase, EC 5.1.1.7
   LL-2,6-Diaminopimelate <-> meso-2,6-Diaminopimelate  (cytosol)
   Genes: 1226676_._3_._peg_._471

3. meso-2,6-diaminoheptanedioate carboxy-lyase (L-lysine-forming), EC 4.1.1.20
   H+ + meso-2,6-Diaminopimelate -> CO2 + L-Lysine  (cytosol)
   Genes: 1226676_._3_._peg_._473

4. UDP-N-acetylmuramoyl-L-alanyl-D-glutamate:(L)-meso-2,6-diaminoheptanedioate gamma-ligase (ADP-forming), EC 6.3.2.13
   ATP + meso-2,6-Diaminopimelate + UDP-N-acetylmuramoyl-L-alanyl-D-glutamate -> ADP + Phosphate + H+ + UDP-N-acetylmuramoyl-L-alanyl-D-gamma-glutamyl-meso-2-6-diaminopimelate  (cytosol)

5. UDP-N-acetylmuramoyl-L-alanyl-D-glutamyl-meso-2,6-diaminoheptanedioate:D-alanyl-D-alanine ligase(ADP-forming), EC 6.3.2.10, 6.3.2.15
   ATP + Ala-Ala + UDP-N-acetylmuramoyl-L-alanyl-D-gamma-glutamyl-meso-2-6-diaminopimelate -> ADP + Phosphate + H+ + UDP-N-acetylmuramoyl-L-alanyl-D-glutamyl-6-carboxy-L-lysyl-D-alanyl- D-alanine  (cytosol)

6. rxn03012, EC 3.5.99.-
   L-2-Amino-6-oxopimelate -> H2O + H+ + tetrahydrodipicolinate  (cytosol)

7. Acetyl-CoA:L-2,3,4,5-tetrahydrodipicolinate N2-acetyltransferase, EC 2.3.1.89
   H2O + Acetyl-CoA + tetrahydrodipicolinate <-> CoA + L-2-Acetamido-6-oxopimelate  (cytosol)
   Genes: 1226676_._3_._peg_._474

Subsystem: Lysine biosynthesis